One subsystem of Nitrosococcus oceani ATCC 19707 SEED model (ModelSEED/ProjectNotebooks), a genome-scale metabolic model of Nitrosococcus oceani ATCC 19707: 9 reactions and 9 genes.

- ATP + H2CO3 + Dimethylacryloyl-CoA <-> ADP + Phosphate + H+ + 3-Methylglutaconyl-CoA in the cytosol. 3-Methylcrotonoyl-CoA:carbon-dioxide ligase (ADP-forming) (EC 6.4.1.4), encoded by peg.1518.
- HMG-CoA <-> H2O + 3-Methylglutaconyl-CoA in the cytosol. (S)-3-Hydroxy-3-methylglutaryl-CoA hydro-lyase (EC 4.2.1.18), encoded by peg.1517.
- 2-Oxoglutarate + L-Leucine <-> L-Glutamate + 4MOP in the cytosol. L-Leucine:2-oxoglutarate aminotransferase (EC 2.6.1.6), encoded by peg.929.
- TPP + H+ + 4MOP -> CO2 + 3-Methyl-1-hydroxybutyl-TPP in the cytosol. rxn07432 (EC 1.2.4.4), encoded by peg.1938 and peg.1939.
- Lipoamide + 3-Methyl-1-hydroxybutyl-TPP <-> TPP + S-(3-Methylbutanoyl)-dihydrolipoamide-E in the cytosol. rxn07433 (EC 1.2.4.4), encoded by peg.1938 and peg.1939.
- Dihydrolipoamide + Isovaleryl-CoA <-> CoA + S-(3-Methylbutanoyl)-dihydrolipoamide-E in the cytosol. 3-methylbutanoyl-CoA:enzyme N6-(dihydrolipoyl)lysine (EC 2.3.1.168), encoded by peg.1748.
- H2O + NAD + L-Leucine <-> NADH + NH3 + H+ + 4MOP in the cytosol. L-leucine:NAD+ oxidoreductase(deaminating) (EC 1.4.1.9), encoded by peg.1940.
- HMG-CoA <-> Acetyl-CoA + Acetoacetate in the cytosol. (S)-3-Hydroxy-3-methylglutaryl-CoA acetoacetate-lyase (EC 4.1.3.4), encoded by peg.1516.
- ATP + CoA + H+ + Acetoacetate -> PPi + AMP + Acetoacetyl-CoA in the cytosol. Acetoacetate:CoA ligase (AMP-forming) (EC 6.2.1.16), encoded by peg.2490.

Genes: peg.1518, peg.1517, peg.1938, peg.1939, peg.929, peg.1516, peg.1748, peg.2490, peg.1940

Subsystem: Leucine Degradation and HMG-CoA Metabolism